AGORA2 Escherichia coli LF82: O-glycan degradation
Organism: Escherichia coli LF82
5 reactions and 3 genes.

1. GD1b synthase
   CMP-N-acetyl-beta-neuraminate(2-) + ganglioside GM1 ⇌ CMP + GD1b + H+  (cytosol)
   Genes: WP_000347226.1 or LF82_RS02070

2. GD2 synthase
   N-Acetyl-D-galactosaminyl-1,4-beta-N-acetylneuraminyl-2,3-alpha-D- galactosyl-1,4-beta-D-glucosylceramide + CMP-N-acetyl-beta-neuraminate(2-) ⇌ CMP + GD2 + H+  (cytosol)
   Genes: WP_000347226.1 or LF82_RS02070

3. GQ1 synthase
   CMP-N-acetyl-beta-neuraminate(2-) + GT1a ⇌ CMP + GQ1 + H+  (cytosol)
   Genes: WP_000347226.1 or LF82_RS02070

4. GT1b synthase
   CMP-N-acetyl-beta-neuraminate(2-) + N-acetylneuraminosyl-D-galactosyl-N-acetyl-D-galactosaminyl-(N-acetylneuraminosyl)-D-galactosyl-D-glucosylceramide dianion ⇌ CMP + GT1b + H+  (cytosol)
   Genes: WP_000347226.1 or LF82_RS02070

5. Sialidase, Cytosol (Neu2)
   GT1b + H2O → N-acetylneuraminate + GD1b  (cytosol)
   Genes: WP_000871488.1
   MetaNetX MNXR85310

Genes: WP_000347226.1, LF82_RS02070, WP_000871488.1